gibberellin inactivation I (2beta-hydroxylation) in an organism or community that the file does not name
Subsystem of soybeangeorge (diCenzo-Lab/011_2023_Soybean_FBA), a genome-scale metabolic model of an organism or community that the file does not name. It holds 10 reactions and 39 genes.
The model file names no subsystems; reactions are grouped by the subsystem or pathway that their identifiers have in BiGG, VMH, KEGG or MetaCyc, so a group may be only a fragment of its pathway.

1. (gibberellin-1),2-oxoglutarate:oxygen oxidoreductase
   oxygen + 2-oxoglutarate + gibberellin A20 => CO2 + succinate + gibberellin A29  (cytosol)
   Genes: GN7V-46376 or GN7V-58416 or GN7V-46300 or GN7V-63391 or GN7V-50165 or GN7V-53079 or GN7V-55331 or GN7V-47834 or GN7V-40772 or GN7V-42313 or GN7V-43124 or GN7V-44842 or GN7V-49183 or GN7V-55277 or GN7V-57019 or GN7V-57680 or GN7V-64495

2. RXN-114
   oxygen + 2-oxoglutarate + gibberellin A29 => H+ + CO2 + succinate + H2O + gibberellin A29-catabolite  (cytosol)
   Genes: GN7V-55277 or GN7V-57680 or GN7V-43808 or GN7V-64495 or GN7V-40772 or GN7V-49183 or GN7V-44842

3. (Gibberellin-1),2-oxoglutarate:oxygen oxidoreductase
   oxygen + 2-oxoglutarate + gibberellin A1 => CO2 + succinate + gibberellin A8  (cytosol)
   Genes: GN7V-64610 or GN7V-65841 or GN7V-65882 or GN7V-66212 or GN7V-66242 or GN7V-67122 or GN7V-40772 or GN7V-42128 or GN7V-42313 or GN7V-43124 or GN7V-43808 or GN7V-44829 or GN7V-44842 or GN7V-45435 or GN7V-46300 or GN7V-46376 or GN7V-47227 or GN7V-47834 or GN7V-49183 or GN7V-49575 or GN7V-50165 or GN7V-51804 or GN7V-52394 or GN7V-52523 or GN7V-53079 or GN7V-53642 or GN7V-55277 or GN7V-55331 or GN7V-57019 or GN7V-57680 or GN7V-58416 or GN7V-61061 or GN7V-63391 or GN7V-64358 or GN7V-64495

4. RXN-118
   oxygen + 2-oxoglutarate + gibberellin A8 => H+ + CO2 + succinate + H2O + gibberellin A8-catabolite  (cytosol)
   Genes: GN7V-55277 or GN7V-57680 or GN7V-43808 or GN7V-64495 or GN7V-40772 or GN7V-49183 or GN7V-44842 or GN7V-42313

5. (gibberellin-1),2-oxoglutarate:oxygen oxidoreductase
   oxygen + 2-oxoglutarate + gibberellin A9 => CO2 + succinate + gibberellin A51  (cytosol)
   Genes: GN7V-46376 or GN7V-58416 or GN7V-46300 or GN7V-55277 or GN7V-57680 or GN7V-63391 or GN7V-50165 or GN7V-53079 or GN7V-64495 or GN7V-40772 or GN7V-55331 or GN7V-49183 or GN7V-43124 or GN7V-44842 or GN7V-42313 or GN7V-47834 or GN7V-57019

6. RXN-172
   oxygen + 2-oxoglutarate + gibberellin A51 => H+ + CO2 + succinate + H2O + gibberellin A51-catabolite  (cytosol)
   Genes: GN7V-55277 or GN7V-57680 or GN7V-64495 or GN7V-40772 or GN7V-43124 or GN7V-44842 or GN7V-42313 or GN7V-47834

7. (gibberellin-1),2-oxoglutarate:oxygen oxidoreductase
   oxygen + 2-oxoglutarate + gibberellin A4 => CO2 + succinate + gibberellin A34  (cytosol)
   Genes: GN7V-65073 or GN7V-42313 or GN7V-43124 or GN7V-47834 or GN7V-55277 or GN7V-57680

8. RXN-292
   oxygen + 2-oxoglutarate + gibberellin A34 => H+ + CO2 + succinate + H2O + gibberellin A34-catabolite  (cytosol)
   Genes: GN7V-64495 or GN7V-40772 or GN7V-49183 or GN7V-44842 or GN7V-42313 or GN7V-43124 or GN7V-47834 or GN7V-55277 or GN7V-57680

9. RXN-947
   oxygen + 2-oxoglutarate + gibberellin A12 => CO2 + succinate + gibberellin A110  (cytosol)
   Genes: GN7V-52394 or GN7V-51804 or GN7V-64358 or GN7V-45435 or GN7V-44829 or GN7V-49575 or GN7V-61061 or GN7V-42128 or GN7V-47227 or GN7V-52523 or GN7V-64610 or GN7V-65841 or GN7V-66242 or GN7V-67122 or GN7V-55868 or GN7V-57914 or GN7V-64194

10. RXN-991
   oxygen + 2-oxoglutarate + gibberellin A53 => CO2 + succinate + gibberellin A97  (cytosol)
   Genes: GN7V-52394 or GN7V-51804 or GN7V-57680 or GN7V-64358 or GN7V-45435 or GN7V-44829 or GN7V-49575 or GN7V-61061 or GN7V-42128 or GN7V-47227 or GN7V-52523 or GN7V-64610 or GN7V-65841 or GN7V-66242 or GN7V-67122 or GN7V-55868 or GN7V-57914 or GN7V-64194